AGORA2 Clostridioides difficile 002 P50 2011: N-glycan degradation
Organism: Clostridioides difficile 002 P50 2011
5 reactions and 8 genes.

reaction | equation | compartment | EC | gene rule | PMID
CMP-N-acetylneuraminate:alpha-N-acetylneuraminyl-2,3-beta-D-galactoside alpha-2,8-N-acetylneuraminyltransferase | CMP-N-acetyl-beta-neuraminate(2-) + alpha-N-acetylneuraminosyl-(2->3)-beta-D-galactosyl-(1->4)-beta-D-glucosylceramide(1-) <-> CMP + GD3 + H+ | cytosol | - | HMPREF1122_RS08980 | -
CMP-N-acetylneuraminate:alpha-N-acetylneuraminyl-2,3-beta-D-galactoside alpha-2,8-N-acetylneuraminyltransferase | alpha-N-Acetylneuraminyl-2,3-beta-D-galactosyl-R + CMP-N-acetyl-beta-neuraminate(2-) <-> alpha-N-Acetylneuraminyl-2,8-alpha-N-acetylneuraminyl-2,3-beta-D- galactosyl-R + CMP + H+ | cytosol | - | HMPREF1122_RS08980 | -
Acylneuraminyl hydrolase | N-acetylneuraminate + GT1b <-> GQ1 + H2O | cytosol | - | WP_003425554.1 or HMPREF1122_RS13150 or HMPREF1122_RS13305 or WP_032511766.1 or HMPREF1122_RS10600 or HMPREF1122_RS12225 | -
Acylneuraminyl hydrolase | N-acetylneuraminate + D-galactosyl-N-acylsphingosine + H+ <-> N-Acetylneuraminyl-Galactosylceramide + H2O | cytosol | - | WP_032511766.1 or HMPREF1122_RS10600 or HMPREF1122_RS12225 or WP_003425554.1 or HMPREF1122_RS13150 or HMPREF1122_RS13305 | -
D-Fuconate hydro-lyase | D-Fuconate <-> 2-Dehydro-3-deoxy-D-fuconate + H2O | cytosol | - | WP_003426067.1 | -

Genes: HMPREF1122_RS08980, WP_003425554.1, HMPREF1122_RS13150, HMPREF1122_RS13305, WP_032511766.1, HMPREF1122_RS10600, HMPREF1122_RS12225, WP_003426067.1